One subsystem of NM10 (wtscott31/megasphaera-mjr8396c-gem), a genome-scale metabolic model of an organism or community that the file does not name: 3 reactions and 7 genes.

1. ATP phosphohydrolase (protein-secreting), EC 7.1.2.2
   H2O + ATP -> H+ + ADP + Phosphate  (cytosol)
   Genes: APHY01000028_1_17 or APHY01000035_1_20 or APHY01000036_1_18 or APHY01000076_1_5 or APHY01000083_1_9

2. ATP:(d)GMP phosphotransferase, EC 2.7.4.8
   H+ + ATP + dGMP <-> ADP + dGDP  (cytosol)
   Genes: APHY01000070_1_17

3. ATP:deoxynucleoside-phosphate phosphotransferase, EC 2.7.4.25, 2.7.4.14, 2.7.4.13
   ATP + Deoxynucleoside phosphate <-> ADP + Deoxynucleoside diphosphate  (cytosol)
   Genes: APHY01000065_1_30

Genes: APHY01000028_1_17, APHY01000035_1_20, APHY01000036_1_18, APHY01000076_1_5, APHY01000083_1_9, APHY01000070_1_17, APHY01000065_1_30

Subsystem: pyrimidine deoxyribonucleotides de novo biosynthesis I